Nucleotide metabolism - Kaistella flava (ex Peng et al. 2021)
KEGG pathway kfa01232
Organism: Kaistella flava (ex Peng et al. 2021) (Prokaryotes > Bacteria > Bacteroidota > Kaistella)
The steps and any description are KEGG's general ones. This genome's genes are matched to them by orthology.
Only part of this genome's gene assignments is listed here.
Class: Pathway map

[Deoxyribonucleotide biosynthesis, ADP/GDP/CDP/UDP => dATP/dGTP/dCTP/dUTP (module M00053, complete in this genome)]
1) ADP => dADP. dADP + Thioredoxin disulfide + H2O <=> Thioredoxin + ADP (R02017, EC 1.17.4.1). Catalysed by ribonucleoside-diphosphate reductase alpha chain: Q73A0000_04185, Q73A0000_09100; ribonucleoside-diphosphate reductase beta chain: Q73A0000_09110.
2) dADP <=> dATP. ATP + dADP <=> ADP + dATP (R01137, EC 2.7.4.6). Catalysed by nucleoside-diphosphate kinase: Q73A0000_03020.
3) New starting compound: GDP => dGDP. dGDP + Thioredoxin disulfide + H2O <=> GDP + Thioredoxin (R02019, EC 1.17.4.1). Catalysed by ribonucleoside-diphosphate reductase alpha chain: Q73A0000_04185, Q73A0000_09100; ribonucleoside-diphosphate reductase beta chain: Q73A0000_09110.
4) dGDP <=> dGTP. ATP + dGDP <=> ADP + dGTP (R01857, EC 2.7.4.6). Catalysed by nucleoside-diphosphate kinase: Q73A0000_03020.
5) New starting compound: CDP => dCDP. dCDP + Thioredoxin disulfide + H2O <=> Thioredoxin + CDP (R02024, EC 1.17.4.1). Catalysed by ribonucleoside-diphosphate reductase alpha chain: Q73A0000_04185, Q73A0000_09100; ribonucleoside-diphosphate reductase beta chain: Q73A0000_09110.
6) dCDP <=> dCTP. ATP + dCDP <=> ADP + dCTP (R02326, EC 2.7.4.6). Catalysed by nucleoside-diphosphate kinase: Q73A0000_03020.
7) New starting compound: UDP <=> dUDP. dUDP + Thioredoxin disulfide + H2O <=> Thioredoxin + UDP (R02018, EC 1.17.4.1). Catalysed by ribonucleoside-diphosphate reductase alpha chain: Q73A0000_04185, Q73A0000_09100; ribonucleoside-diphosphate reductase beta chain: Q73A0000_09110.
8) dUDP <=> dUTP. ATP + dUDP <=> ADP + dUTP (R02331, EC 2.7.4.6). Catalysed by nucleoside-diphosphate kinase: Q73A0000_03020.

[Guanine ribonucleotide biosynthesis, IMP => GDP,GTP (module M00050, complete in this genome)]
1) IMP => Xanthosine 5'-phosphate. IMP + NAD+ + H2O <=> Xanthosine 5'-phosphate + NADH + H+ (R01130, EC 1.1.1.205). Catalysed by IMP dehydrogenase: guaB (Q73A0000_14680).
2) Xanthosine 5'-phosphate => GMP. ATP + Xanthosine 5'-phosphate + Ammonia <=> AMP + Diphosphate + GMP (R01230, EC 6.3.5.2). Catalysed by GMP synthase (glutamine-hydrolysing): guaA (Q73A0000_08205). Alternatively: ATP + Xanthosine 5'-phosphate + L-Glutamine + H2O <=> AMP + Diphosphate + GMP + L-Glutamate (R01231, EC 6.3.5.2). Catalysed by GMP synthase (glutamine-hydrolysing): guaA.
3) GMP <=> GDP. ATP + GMP <=> ADP + GDP (R00332, EC 2.7.4.8). Catalysed by guanylate kinase: Q73A0000_09855.
4) GDP <=> GTP. ATP + GDP <=> ADP + GTP (R00330, EC 2.7.4.6). Catalysed by nucleoside-diphosphate kinase: Q73A0000_03020.

[Pyrimidine ribonucleotide biosynthesis, UMP => UDP/UTP,CDP/CTP (module M00052, complete in this genome)]
1) UMP <=> UDP. ATP + UMP <=> ADP + UDP (R00158, EC 2.7.4.22). Catalysed by uridylate kinase: Q73A0000_03430.
2) UDP <=> UTP. ATP + UDP <=> ADP + UTP (R00156, EC 2.7.4.6). Catalysed by nucleoside-diphosphate kinase: Q73A0000_03020.
3) UTP => CTP. ATP + UTP + Ammonia <=> ADP + Orthophosphate + CTP (R00571, EC 6.3.4.2). Catalysed by CTP synthase: Q73A0000_13990. Alternatively: ATP + UTP + L-Glutamine + H2O <=> ADP + Orthophosphate + CTP + L-Glutamate (R00573, EC 6.3.4.2). Catalysed by CTP synthase: Q73A0000_13990.
4) CTP <=> CDP. ATP + CDP <=> ADP + CTP (R00570, EC 2.7.4.6). Catalysed by nucleoside-diphosphate kinase: Q73A0000_03020.

[Adenine ribonucleotide biosynthesis, IMP => ADP,ATP (module M00049, complete in this genome)]
1) IMP => N6-(1,2-Dicarboxyethyl)-AMP. GTP + IMP + L-Aspartate <=> GDP + Orthophosphate + N6-(1,2-Dicarboxyethyl)-AMP (R01135, EC 6.3.4.4). Catalysed by adenylosuccinate synthase: Q73A0000_07375.
2) N6-(1,2-Dicarboxyethyl)-AMP => AMP. N6-(1,2-Dicarboxyethyl)-AMP <=> Fumarate + AMP (R01083, EC 4.3.2.2). Catalysed by adenylosuccinate lyase: Q73A0000_06480.
3) AMP <=> ADP. ATP + AMP <=> 2 ADP (R00127, EC 2.7.4.3). Catalysed by adenylate kinase: Q73A0000_07385.
4) ADP <=> ATP. ATP + NDP <=> ADP + Nucleoside triphosphate (R00331, EC 2.7.4.6). Catalysed by nucleoside-diphosphate kinase: Q73A0000_03020.

[Pyrimidine deoxyribonucleotide biosynthesis, UDP => dTTP (module M00938, partly present)]
1) UDP <=> dUDP. Reaction R02018 (Q73A0000_04185, Q73A0000_09100, Q73A0000_09110), as in step 7 of module M00053.
2) dUDP <=> dUTP. Reaction R02331 (Q73A0000_03020), as in step 8 of module M00053.
3) dUTP => dUMP. dUTP + H2O <=> dUMP + Diphosphate (R02100, EC 3.6.1.23). Catalysed by dUTP diphosphatase: Q73A0000_13850.
4) dUMP => dTMP. dUMP + 5,10-Methylenetetrahydrofolate <=> Dihydrofolate + dTMP (R02101, EC 2.1.1.45). Catalysed by thymidylate synthase: Q73A0000_16125.
5) dTMP => dTDP. Reaction R02094.
6) dTDP <=> dTTP. ATP + dTDP <=> ADP + dTTP (R02093, EC 2.7.4.6). Catalysed by nucleoside-diphosphate kinase: Q73A0000_03020.

[Guanine ribonucleotide degradation, GMP => Urate (module M00959, partly present)]
1) GMP => Guanosine. GMP + H2O <=> Guanosine + Orthophosphate (R01227, EC 3.1.3.5). Catalysed by 5'-nucleotidase: Q73A0000_16220; 5'/3'-nucleotidase: surE (Q73A0000_12505).
2) Guanosine <=> Guanine. Guanosine + Orthophosphate <=> Guanine + alpha-D-Ribose 1-phosphate (R02147, EC 2.4.2.1). Catalysed by purine-nucleoside phosphorylase: Q73A0000_14825; purine-nucleoside phosphorylase: deoD (Q73A0000_13810).
3) Guanine => Xanthine. Reaction R01676.
4) Xanthine => Urate. Reaction R02103 or R02107.

[Further reactions]
IMP => Inosine. IMP + H2O <=> Inosine + Orthophosphate (R01126, EC 3.1.3.5). Catalysed by 5'-nucleotidase: Q73A0000_16220; 5'/3'-nucleotidase: surE.
AMP => Adenosine. AMP + H2O <=> Adenosine + Orthophosphate (R00183, EC 3.1.3.5). Catalysed by 5'-nucleotidase: Q73A0000_16220; 5'/3'-nucleotidase: surE.
Inosine <=> Hypoxanthine. Inosine + Orthophosphate <=> Hypoxanthine + alpha-D-Ribose 1-phosphate (R01863, EC 2.4.2.1). Catalysed by purine-nucleoside phosphorylase: Q73A0000_14825; purine-nucleoside phosphorylase: deoD.
Adenine <=> AMP. AMP + Diphosphate <=> Adenine + 5-Phospho-alpha-D-ribose 1-diphosphate (R00190, EC 2.4.2.7). Catalysed by adenine phosphoribosyltransferase: Q73A0000_11630.
Adenine => Hypoxanthine. Adenine + H2O <=> Hypoxanthine + Ammonia (R01244, EC 3.5.4.2). Catalysed by adenine deaminase: Q73A0000_03365.
Hypoxanthine => IMP. IMP + Diphosphate <=> Hypoxanthine + 5-Phospho-alpha-D-ribose 1-diphosphate (R01132, EC 2.4.2.8). Catalysed by hypoxanthine phosphoribosyltransferase: hpt (Q73A0000_07380).
GMP => IMP. IMP + Ammonia + NADP+ <=> GMP + NADPH + H+ (R01134, EC 1.7.1.7). Catalysed by GMP reductase: Q73A0000_12500.
dGTP => Deoxyguanosine. dGTP + H2O <=> Deoxyguanosine + Triphosphate (R01856, EC 3.1.5.1). Catalysed by dGTPase: dgt (Q73A0000_07555).
dGMP => Deoxyguanosine. dGMP + H2O <=> Deoxyguanosine + Orthophosphate (R01968, EC 3.1.3.5). Catalysed by 5'-nucleotidase: Q73A0000_16220; 5'/3'-nucleotidase: surE.
Deoxyguanosine <=> Guanine. Deoxyguanosine + Orthophosphate <=> Guanine + 2-Deoxy-D-ribose 1-phosphate (R01969, EC 2.4.2.1). Catalysed by purine-nucleoside phosphorylase: Q73A0000_14825; purine-nucleoside phosphorylase: deoD.
Guanine => GMP. GMP + Diphosphate <=> Guanine + 5-Phospho-alpha-D-ribose 1-diphosphate (R01229, EC 2.4.2.8). Catalysed by hypoxanthine phosphoribosyltransferase: hpt.
dGMP <=> dGDP. ATP + dGMP <=> ADP + dGDP (R02090, EC 2.7.4.8). Catalysed by guanylate kinase: Q73A0000_09855.
Uracil => UMP. UMP + Diphosphate <=> Uracil + 5-Phospho-alpha-D-ribose 1-diphosphate (R00966, EC 2.4.2.9). Catalysed by uracil phosphoribosyltransferase: Q73A0000_00350.
UMP => Uridine. UMP + H2O <=> Uridine + Orthophosphate (R00963, EC 3.1.3.5). Catalysed by 5'-nucleotidase: Q73A0000_16220; 5'/3'-nucleotidase: surE.
Uridine => UMP. ATP + Uridine <=> ADP + UMP (R00964, EC 2.7.1.48). Catalysed by uridine kinase: Q73A0000_04570.
Uridine => UMP. GTP + Uridine <=> GDP + UMP (R00968, EC 2.7.1.48). Catalysed by uridine kinase: Q73A0000_04570.
Uridine <=> Uracil. Uridine + Orthophosphate <=> Uracil + alpha-D-Ribose 1-phosphate (R01876, EC 2.4.2.3). Catalysed by uridine phosphorylase: Q73A0000_11565.
CMP => Cytidine. CMP + H2O <=> Cytidine + Orthophosphate (R00511, EC 3.1.3.5). Catalysed by 5'-nucleotidase: Q73A0000_16220; 5'/3'-nucleotidase: surE.
Cytidine => CMP. ATP + Cytidine <=> ADP + CMP (R00513, EC 2.7.1.48). Catalysed by uridine kinase: Q73A0000_04570.
CMP <=> CDP. ATP + CMP <=> ADP + CDP (R00512, EC 2.7.4.25). Catalysed by CMP/dCMP kinase: Q73A0000_03440.
Cytidine => CMP. GTP + Cytidine <=> GDP + CMP (R00517, EC 2.7.1.48). Catalysed by uridine kinase: Q73A0000_04570.
Cytidine => Uridine. Cytidine + H2O <=> Uridine + Ammonia (R01878, EC 3.5.4.5). Catalysed by cytidine deaminase: Q73A0000_15520.
dCMP => dUMP. dCMP + H2O <=> dUMP + Ammonia (R01663, EC 3.5.4.12). Catalysed by dCMP deaminase: Q73A0000_13550.
dUMP => Deoxyuridine. dUMP + H2O <=> Deoxyuridine + Orthophosphate (R02102, EC 3.1.3.5). Catalysed by 5'-nucleotidase: Q73A0000_16220; 5'/3'-nucleotidase: surE.
Deoxyuridine => dUMP. ATP + Deoxyuridine <=> ADP + dUMP (R02099, EC 2.7.1.21). Catalysed by thymidine kinase: Q73A0000_12460.
dCMP => Deoxycytidine. dCMP + H2O <=> Deoxycytidine + Orthophosphate (R01664, EC 3.1.3.5). Catalysed by 5'-nucleotidase: Q73A0000_16220; 5'/3'-nucleotidase: surE.
Deoxycytidine => dCMP. ATP + Deoxycytidine <=> ADP + dCMP (R01666, EC 2.7.1.74). Catalysed by deoxyadenosine/deoxycytidine kinase: Q73A0000_02175.
dCMP <=> dCDP. ATP + dCMP <=> ADP + dCDP (R01665, EC 2.7.4.25). Catalysed by CMP/dCMP kinase: Q73A0000_03440.
Deoxycytidine => Deoxyuridine. Deoxycytidine + H2O <=> Deoxyuridine + Ammonia (R02485, EC 3.5.4.5). Catalysed by cytidine deaminase: Q73A0000_15520.
dTMP => Thymidine. dTMP + H2O <=> Thymidine + Orthophosphate (R01569, EC 3.1.3.5). Catalysed by 5'-nucleotidase: Q73A0000_16220; 5'/3'-nucleotidase: surE.
Thymidine => dTMP. ATP + Thymidine <=> ADP + dTMP (R01567, EC 2.7.1.21). Catalysed by thymidine kinase: Q73A0000_12460.
dTTP => dTMP. dTTP + H2O <=> dTMP + Diphosphate (R11323, EC 3.6.1.-). Catalysed by nucleoside triphosphate pyrophosphatase: maf (Q73A0000_12380).
Adenosine <=> Adenine. Adenosine + Orthophosphate <=> Adenine + alpha-D-Ribose 1-phosphate (R01561, EC 2.4.2.1). Catalysed by purine-nucleoside phosphorylase: Q73A0000_14825; purine-nucleoside phosphorylase: deoD.
Xanthine => Xanthosine 5'-phosphate. Xanthosine 5'-phosphate + Diphosphate <=> Xanthine + 5-Phospho-alpha-D-ribose 1-diphosphate (R02142, EC 2.4.2.8). Catalysed by hypoxanthine phosphoribosyltransferase: hpt.
Xanthosine 5'-phosphate => Xanthosine. Xanthosine 5'-phosphate + H2O <=> Xanthosine + Orthophosphate (R02719, EC 3.1.3.5). Catalysed by 5'-nucleotidase: Q73A0000_16220; 5'/3'-nucleotidase: surE.
Xanthosine <=> Xanthine. Xanthosine + Orthophosphate <=> Xanthine + alpha-D-Ribose 1-phosphate (R02297, EC 2.4.2.1). Catalysed by purine-nucleoside phosphorylase: Q73A0000_14825; purine-nucleoside phosphorylase: deoD.
UTP => UMP. UTP + H2O <=> UMP + Diphosphate (R00662, EC 3.6.1.-). Catalysed by nucleoside triphosphate pyrophosphatase: maf.
CTP => CMP. CTP + H2O <=> CMP + Diphosphate (R00515, EC 3.6.1.-). Catalysed by nucleoside triphosphate pyrophosphatase: maf.
XTP => Xanthosine 5'-phosphate. XTP + H2O <=> Xanthosine 5'-phosphate + Diphosphate (R02720, EC 3.6.1.66). Catalysed by XTP/dITP diphosphohydrolase: rdgB (Q73A0000_03755).
dIDP <=> dITP. ATP + dIDP <=> ADP + dITP (R03530, EC 2.7.4.6). Catalysed by nucleoside-diphosphate kinase: Q73A0000_03020.
dITP => 2'-Deoxyinosine 5'-phosphate. dITP + H2O <=> 2'-Deoxyinosine 5'-phosphate + Diphosphate (R03531, EC 3.6.1.66). Catalysed by XTP/dITP diphosphohydrolase: rdgB.
2'-Deoxyinosine 5'-phosphate => Deoxyinosine. 2'-Deoxyinosine 5'-phosphate + H2O <=> Deoxyinosine + Orthophosphate (R12958, EC 3.1.3.5). Catalysed by 5'-nucleotidase: Q73A0000_16220; 5'/3'-nucleotidase: surE.
Deoxyinosine <=> Hypoxanthine. Deoxyinosine + Orthophosphate <=> Hypoxanthine + 2-Deoxy-D-ribose 1-phosphate (R02748, EC 2.4.2.1). Catalysed by purine-nucleoside phosphorylase: Q73A0000_14825; purine-nucleoside phosphorylase: deoD.
IDP <=> ITP. ATP + IDP <=> ADP + ITP (R00722, EC 2.7.4.6). Catalysed by nucleoside-diphosphate kinase: Q73A0000_03020.
dAMP <=> dADP. ATP + dAMP <=> ADP + dADP (R01547, EC 2.7.4.3). Catalysed by adenylate kinase: Q73A0000_07385.
dAMP => Deoxyadenosine. dAMP + H2O <=> Deoxyadenosine + Orthophosphate (R02088, EC 3.1.3.5). Catalysed by 5'-nucleotidase: Q73A0000_16220; 5'/3'-nucleotidase: surE.
Deoxyadenosine => dAMP. ATP + Deoxyadenosine <=> ADP + dAMP (R02089, EC 2.7.1.76). Catalysed by deoxyadenosine/deoxycytidine kinase: Q73A0000_02175.
Deoxyadenosine <=> Adenine. Deoxyadenosine + Orthophosphate <=> Adenine + 2-Deoxy-D-ribose 1-phosphate (R02557, EC 2.4.2.1). Catalysed by purine-nucleoside phosphorylase: Q73A0000_14825; purine-nucleoside phosphorylase: deoD.

[Modules complete in this genome]
Adenine ribonucleotide biosynthesis, IMP => ADP,ATP (M00049)
Guanine ribonucleotide biosynthesis, IMP => GDP,GTP (M00050)
Pyrimidine ribonucleotide biosynthesis, UMP => UDP/UTP,CDP/CTP (M00052)
Deoxyribonucleotide biosynthesis, ADP/GDP/CDP/UDP => dATP/dGTP/dCTP/dUTP (M00053)
